Chloroalkane and chloroalkene degradation in Bacillus halodurans (strain ATCC BAA-125 / DSM 18197 / FERM 7344 / JCM 9153 / C-125)
Subsystem of Path2Models BMID000000140365, a genome-scale metabolic model of Bacillus halodurans (strain ATCC BAA-125 / DSM 18197 / FERM 7344 / JCM 9153 / C-125). It holds 6 reactions and 7 genes.
The model assigns no subsystems; reactions are grouped by the KEGG pathway of their KEGG reaction, so a group may be only a fragment of its pathway. Arrows are two-way because the pipeline did not curate directions.

reaction | equation | compartment | EC | gene rule | PMID
MNXR16035_i: R05351 | H(+) + NADH(2-) + acetyl-CoA(4-) <=> CoA + oxirane + NAD(+) | intracellular | 1.1.1.- | BH3344 | -
MNXR15972_i: trans-3-Chloro-2-propene-1-ol:NAD+ oxidoreductase | H(+) + NADH(2-) + trans-3-Chloroallyl aldehyde <=> 3-chloroprop-2-en-1-ol + NAD(+) | intracellular | 1.1.1.1 | BH1829 | -
MNXR15973_i: cis-3-chloro-2-propene-1-ol:NAD+ oxidoreductase | H(+) + NADH(2-) + cis-3-Chloroallyl aldehyde <=> cis-3-chloroprop-2-en-1-ol + NAD(+) | intracellular | 1.1.1.1 | BH1829 | -
MNXR16009_i: Chloroacetaldehyde:NAD+ oxidoreductase | 2 H(+) + NADH(2-) + chloroacetate <=> chloroacetaldehyde + H2O + NAD(+) | intracellular | 1.2.1.-, 1.2.1.3 | BH0539 or BH0681 or BH0865 or BH1005 or BH2010 | -
MNXR15975_i: R05237 | H2O + trans-3-Chloroallyl aldehyde <=> 2 H(+) + 3-chloroacrylate | intracellular | 1.2.1.3 | BH0539 or BH0681 or BH0865 or BH1005 or BH2010 | -
MNXR59811_i: R05238 | H2O + cis-3-Chloroallyl aldehyde <=> 2 H(+) + cis-3-Chloroacrylic acid | intracellular | 1.2.1.3 | BH0539 or BH0681 or BH0865 or BH1005 or BH2010 | -